Vitamin B6 metabolism in Escherichia coli H489
Subsystem of AGORA2 Escherichia coli H489, a genome-scale metabolic model of Escherichia coli H489, version 2.01. It holds 15 reactions and 19 genes.

- D-Erythrose 4-phosphate + H2O + NAD+ <=> 4-Phospho-D-erythronate + 2 H+ + NADH in the cytosol. Erythrose 4-phosphate dehydrogenase (EC 1.2.1.72), encoded by 656404.3.1204.peg.
- 4-Phospho-D-erythronate + NAD+ <=> H+ + NADH + 2-Oxo-3-hydroxy-4-phosphobutanoate in the cytosol. Erythronate 4-phosphate (4per) dehydrogenase (EC 1.1.1.290), encoded by 656404.3.2160_3.peg.
- L-glutamate + 2-Oxo-3-hydroxy-4-phosphobutanoate <=> 2-Oxoglutarate + O-Phospho-4-hydroxy-L-threonine in the cytosol. O-Phospho-4-hydroxy-L-threonine:2-oxoglutarate aminotransferase (EC 2.6.1.52), encoded by 656404.3.670.peg.
- H2O + O-Phospho-4-hydroxy-L-threonine => 4-Hydroxy-L-threonine + phosphate in the cytosol. 4-Hydroxy-L-threonine synthase (EC 4.2.3.1), encoded by WP_000781063.1 or ERGG_RS06085.
- NAD+ + O-Phospho-4-hydroxy-L-threonine <=> 2-Amino-3-oxo-4-phosphonooxybutyrate + H+ + NADH in the cytosol. NAD-dependent threonine 4-phosphate dehydrogenase (EC 1.1.1.262), encoded by 656404.3.3568_6.peg.
- 2-Amino-3-oxo-4-phosphonooxybutyrate + H+ => 3-Amino-2-oxopropyl phosphate + CO2 in the cytosol. 4-hydroxythreonine-4-phosphate dehydrogenase (EC 1.1.1.262), encoded by ERGG_RS05860 or WP_000241277.1.
- 3-Amino-2-oxopropyl phosphate + 1-deoxy-D-xylulose 5-phosphate => 2 H2O + H+ + Pyridoxine 5-phosphate + phosphate in the cytosol. pyridoxine 5-phosphate synthase (EC 2.6.99.2), encoded by 656404.3.2413.peg.
- O2 + Pyridoxine 5-phosphate => Hydrogen peroxide + Pyridoxal 5-phosphate in the cytosol. Pyridoxine 5-Phosphate Oxidase (EC 1.4.3.5), encoded by 656404.3.1411.peg.
- H2O + Pyridoxal 5-phosphate => phosphate + Pyridoxal in the cytosol. Pyridoxal 5-Phosphate Phosphatase (EC 3.1.3.74), encoded by 656404.3.521_16.peg.
- ATP + Pyridoxal => ADP + H+ + Pyridoxal 5-phosphate in the cytosol. Pyridoxal Kinase (EC 2.7.1.35), encoded by 656404.3.1409_11.peg or 656404.3.2248_11.peg.
- NAD+ + Pyridoxine 5-phosphate => H+ + NADH + Pyridoxal 5-phosphate in the cytosol. pyridoxine 5-phosphate oxidase (anaerboic (EC 1.4.3.5), no gene assigned.
- NAD+ + O-Phospho-4-hydroxy-L-threonine <=> 3-Amino-2-oxopropyl phosphate + CO2 + NADH in the cytosol. 4-(phosphonooxy)threonine:NAD oxidoreductase, encoded by WP_000241277.1 or ERGG_RS05860.
- ATP + Pyridoxamine => ADP + H+ + Pyridoxamine 5-phosphate in the cytosol. Pyridoxamine Kinase (EC 2.7.1.35), encoded by (ERGG_RS15970 or ERGG_RS12060 or WP_000789751.1) or (ERGG_RS06090 or WP_000241660.1).
- H2O + O2 + Pyridoxamine 5-phosphate => Hydrogen peroxide + Ammonium + Pyridoxal 5-phosphate in the cytosol. Pyridoxamine 5-Phosphate Oxidase (EC 1.4.3.5), encoded by ERGG_RS15960.
- ATP + Pyridoxine => ADP + H+ + Pyridoxine 5-phosphate in the cytosol. Pyridoxine Kinase (EC 2.7.1.35), encoded by (ERGG_RS15970 or ERGG_RS12060 or WP_000789751.1) or (WP_000241660.1 or ERGG_RS06090).